2702.452 (emmamglass/bacterialvaginosis_interactions): Pyruvate metabolism
Organism: Gardnerella vaginalis
4 reactions and 4 genes.
The model file names no subsystems; reactions are grouped by the subsystem or pathway that their identifiers have in BiGG, VMH, KEGG or MetaCyc, so a group may be only a fragment of its pathway.
Identifiers like gvh:HMPREF9231_0596 are KEGG genes, often of other species, which seem to stand in for this genome's matching genes.

- NTP + Pyruvate ⇌ NDP + Phosphoenolpyruvate + H+ in the cytosol. NTP:pyruvate O2-phosphotransferase (EC 2.7.1.40), encoded by gvh:HMPREF9231_0596.
- H2O + CO2 + Phosphoenolpyruvate ⇌ Phosphate + Oxaloacetate + H+ in the cytosol. Phosphoenolpyruvate Carboxylase (EC 4.1.1.31), encoded by gvh:HMPREF9231_0029.
- CoA + Pyruvate ⇌ Acetyl-CoA + Formate in the cytosol. Pyruvate Formate Lyase (EC 2.3.1.54), encoded by gvg:HMPREF0421_20633.
- (R)-S-Lactoylglutathione + H2O ⇌ D-Lactate + GSH + H+ in the cytosol. Glyoxalase Ii (EC 3.1.2.6), encoded by ptt:VY86_02615.

Genes: gvh:HMPREF9231_0596, gvg:HMPREF0421_20633, gvh:HMPREF9231_0029, ptt:VY86_02615